Valine, leucine and isoleucine biosynthesis in Parabacteroides distasonis
Subsystem of Parabacteroides_distasonis_MODEL (pavan-kumar-s/community_modelling), a genome-scale metabolic model of Parabacteroides distasonis. It holds 10 reactions and 10 genes.
The model file names no subsystems; reactions are grouped by the subsystem or pathway that their identifiers have in BiGG, VMH, KEGG or MetaCyc, so a group may be only a fragment of its pathway.

1. acetyl-CoA:3-methyl-2-oxobutanoate C-acetyltransferase (thioester-hydrolysing, carboxymethyl-forming) (rxn00902_c0), EC 2.3.3.13, 4.1.3.12
   H2O + Acetyl-CoA + 3-Methyl-2-oxobutanoate => CoA + H+ + 2-Isopropylmalate  (cytosol)
   Genes: Parabacteroides_distasonis.CDS.1915
   Rhea 21525, 21527; KEGG R01213; MetaNetX MNXR132738, MNXR100879

2. 2-Isopropylmalate hydro-lyase (rxn02789_c0), EC 4.2.1.33
   2-Isopropylmalate <=> H2O + 2-Isopropylmaleate  (cytosol)
   Genes: Parabacteroides_distasonis.CDS.1913 or (Parabacteroides_distasonis.CDS.1914 and Parabacteroides_distasonis.CDS.1913) or Parabacteroides_distasonis.CDS.1914
   Rhea 16296; KEGG R03968; MetaNetX MNXR100826, MNXR132709

3. 3-Isopropylmalate hydro-lyase (rxn02811_c0), EC 4.2.1.33
   3-Isopropylmalate <=> H2O + 2-Isopropylmaleate  (cytosol)
   Genes: Parabacteroides_distasonis.CDS.1913 or (Parabacteroides_distasonis.CDS.1914 and Parabacteroides_distasonis.CDS.1913) or Parabacteroides_distasonis.CDS.1914
   Rhea 10678; KEGG R04001; MetaNetX MNXR100827, MNXR141683

4. 3-Isopropylmalate:NAD+ oxidoreductase (rxn03062_c0), EC 1.1.1.85
   NAD + 3-Isopropylmalate <=> NADH + H+ + 2-isopropyl-3-oxosuccinate  (cytosol)
   Genes: Parabacteroides_distasonis.CDS.1910
   Rhea 10895; KEGG R04426; MetaNetX MNXR142034, MNXR100878

5. 2-Oxo-4-methyl-3-carboxypentanoate decarboxylation (rxn01208_c0)
   H+ + 2-isopropyl-3-oxosuccinate => CO2 + 4MOP  (cytosol)
   Rhea 25081, 25079; KEGG R01652; MetaNetX MNXR102180

6. (R)-2,3-Dihydroxy-3-methylpentanoate hydro-lyase (rxn03437_c0), EC 4.2.1.9
   2,3-Dihydroxy-3-methylvalerate => H2O + 3MOP  (cytosol)
   Genes: Parabacteroides_distasonis.CDS.3119 and Parabacteroides_distasonis.CDS.1922
   Rhea 27697, 27695; KEGG R05070; MetaNetX MNXR97359, MNXR134508

7. (2R,3S)-3-methylmalate:NAD+ oxidoreductase (rxn00735_c0), EC 1.1.1.85
   NADH + CO2 + 2-Oxobutyrate <=> NAD + D-erythro-3-Methylmalate  (cytosol)
   Genes: Parabacteroides_distasonis.CDS.1910
   Rhea 32718; KEGG R00994; MetaNetX MNXR106779

8. (R)-2,3-Dihydroxy-3-methylbutanoate:NADP+ oxidoreductase (isomerizing) (rxn03068_c0), EC 1.1.1.86
   NADP + 2,3-Dihydroxy-isovalerate <=> NADPH + H+ + 2-Oxo-3-hydroxyisovalerate  (cytosol)
   Genes: Parabacteroides_distasonis.CDS.1918
   Rhea 31142; KEGG R04440; MetaNetX MNXR134439, MNXR100904

9. rxn05109 (rxn05109_c0), EC 2.3.1.182
   H2O + Pyruvate + Acetyl-CoA => CoA + H+ + D-Citramalate  (cytosol)
   Genes: Parabacteroides_distasonis.CDS.1912
   Rhea 19048; KEGG R07399; MetaNetX MNXR111048

10. pyruvate:2-oxobutanoate acetaldehydetransferase (decarboxylating) (rxn08043_c0), EC 2.2.1.6
   Pyruvate + H+ + 2-Oxobutyrate => CO2 + 2-Aceto-2-hydroxybutanoate  (cytosol)
   Genes: Parabacteroides_distasonis.CDS.1921 or Parabacteroides_distasonis.CDS.1920
   Rhea 27655, 27657; KEGG R08648; MetaNetX MNXR135723, MNXR95260

Genes: Parabacteroides_distasonis.CDS.1915, Parabacteroides_distasonis.CDS.1913, Parabacteroides_distasonis.CDS.1914, Parabacteroides_distasonis.CDS.1910, Parabacteroides_distasonis.CDS.3119, Parabacteroides_distasonis.CDS.1922, Parabacteroides_distasonis.CDS.1918, Parabacteroides_distasonis.CDS.1912, Parabacteroides_distasonis.CDS.1921, Parabacteroides_distasonis.CDS.1920